One subsystem of . (ModelSEED/MicrobiomeNotebooks), a genome-scale metabolic model of Hoylesella buccalis ATCC 35310: 13 reactions and 10 genes.
The model file names no subsystems; reactions are grouped by the subsystem or pathway that their identifiers have in BiGG, VMH, KEGG or MetaCyc, so a group may be only a fragment of its pathway.

1. N-Acetylneuraminate pyruvate-lyase (N-acetyl-D-mannosamine-forming), EC 2.7.1.59, 4.1.3.3, 4.2.1.66
   Neu5Ac ⇌ Pyruvate + N-Acetyl-D-mannosamine  (cytosol)
   Genes: NPJBCH_07640

2. N-acetyl-D-glucosamine 2-epimerase, EC 2.7.1.59, 5.1.3.8
   N-Acetyl-D-glucosamine ⇌ N-Acetyl-D-mannosamine  (cytosol)
   Genes: NPJBCH_00045

3. UDP-N-acetyl-D-glucosamine 2-epimerase, EC 3.2.1.183, 5.1.3.14
   H2O + UDP-N-acetylglucosamine → UDP + N-Acetyl-D-mannosamine  (cytosol)
   Genes: NPJBCH_05635

4. N-acetylmuramate 6-phosphate hydro-lyase (N-acetyl-D-glucosamine 6-phosphate forming), EC 4.2.1.126
   H2O + MurNAc 6-phosphate ⇌ H+ + D-Lactate + N-Acetyl-D-glucosamine 6-phosphate  (cytosol)
   Genes: NPJBCH_05015

5. N-Acetyl-D-glucosamine 1-phosphate 1,6-phosphomutase, EC 5.4.2.3
   N-Acetyl-D-glucosamine 6-phosphate → N-Acetyl-D-glucosamine1-phosphate  (cytosol)

6. UDP-N-acetyl-D-glucosamine 2-epimerase, EC 5.1.3.14
   UDP-N-acetylglucosamine ⇌ UDP-N-acetyl-D-mannosamine  (cytosol)
   Genes: NPJBCH_05635

7. UDP-N-acetylmuramate:NADP+ oxidoreductase, EC 1.1.1.158, 1.3.1.98
   NADP + UDP-MurNAc ⇌ NADPH + H+ + UDP-N-acetylglucosamine enolpyruvate  (cytosol)
   Genes: NPJBCH_05285 or NPJBCH_05285

8. Phosphoenolpyruvate:UDP-N-acetyl-D-glucosamine 1-carboxyvinyl-transferase, EC 2.5.1.7
   UDP-N-acetylglucosamine + Phosphoenolpyruvate → Phosphate + UDP-N-acetylglucosamine enolpyruvate  (cytosol)
   Genes: NPJBCH_12140

9. chitobiose N-acetylglucosaminohydrolase, EC 3.2.1.52
   H2O + Chitobiose → 2 N-Acetyl-D-glucosamine  (cytosol)
   Genes: NPJBCH_11300

10. D-Glucosamine 1-phosphate 1,6-phosphomutase, EC 5.4.2.10
   D-Glucosamine1-phosphate ⇌ D-Glucosamine phosphate  (cytosol)
   Genes: NPJBCH_05925

11. D-glucosamine-6-phosphate aminohydrolase (ketol isomerizing), EC 3.5.99.6
   H2O + D-Glucosamine phosphate → NH3 + D-fructose-6-phosphate  (cytosol)
   Genes: NPJBCH_03705 or NPJBCH_03710

12. N-Acetyl-D-glucosamine-6-phosphate amidohydrolase, EC 3.5.1.25
   Acetate + D-Glucosamine phosphate → H2O + N-Acetyl-D-glucosamine 6-phosphate  (cytosol)

13. UDP-N-acetyl-D-glucosamine 4-epimerase, EC 5.1.3.2, 5.1.3.7
   UDP-N-acetylglucosamine → UDP-N-acetyl-D-galactosamine  (cytosol)

Genes: NPJBCH_07640, NPJBCH_05635, NPJBCH_05015, NPJBCH_03705, NPJBCH_03710, NPJBCH_05285, NPJBCH_12140, NPJBCH_11300, NPJBCH_00045, NPJBCH_05925

Subsystem: Amino sugar and nucleotide sugar metabolism